# Polymyxin Resistance (PW500093)

Organism: Alistipes indistinctus YIT 12060
Category: Metabolic
Propagated by homology from PW002052

## Description
UDP-glucuronic acid compound undergoes a NAD dependent reaction through a bifunctional polymyxin resistance protein to produce UDP-Beta-L-threo-pentapyranos-4-ulose. This compound then reacts with L-glutamic acid through a UDP-4-amino-4-deoxy-L-arabinose--oxoglutarate aminotransferase to produce an oxoglutaric acid and UDP-4-amino-4-deoxy-beta-L-arabinopyranose The latter compound interacts with a N10-formyl-tetrahydrofolate through a bifunctional polymyxin resistance protein ArnA, resulting in a tetrahydrofolate, a hydrogen ion and a UDP-4-deoxy-4-formamido-beta-L-arabinopyranose, which in turn reacts with a product of the methylerythritol phosphate and polysoprenoid biosynthesis pathway, di-trans,octa-cis-undecaprenyl phosphate to produce a 4-deoxy-4-formamido-alpha-L-arabinopyranosyl ditrans, octacis-undecaprenyl phosphate. The compound 4-deoxy-4-formamido-alpha-L-arabinopyranosyl ditrans, octacis-undecaprenyl phosphate hypothetically reacts with water and results in the release of a formic acid and 4-amino-4-deoxy-α-L-arabinopyranosyl ditrans,octacis-undecaprenyl phosphate which in turn reacts with a KDO2-lipid A through a 4-amino-4-deoxy-L-arabinose transferase resulting in the release of a di-trans,octa-cis-undecaprenyl phosphate and a L-Ara4N-modified KDO2-Lipid A